AGORA2 Paenibacillus sp HW567: Drug metabolism (part 2 of 2)
Organism: Paenibacillus sp HW567
173 reactions and 13 genes.
Reactions are grouped by the subsystem they have in other AGORA2 strains.

- Galantamine Glucuronide + H2O => D-glucuronate + Galantamine in the extracellular. Galantamine Glucuronide beta-glucuronidase  extracellular, encoded by 1034769.3.2308_55.peg or 1034769.3.3823_55.peg.
- Gemfibrozil 1-O-Beta-Glucuronide + H2O => D-glucuronate + Gemfibrozil + H+ in the extracellular. Gemfibrozil 1-O-Beta-Glucuronide beta-glucuronidase  extracellular, encoded by 1034769.3.2308_55.peg or 1034769.3.3823_55.peg.
- M3 Glucuronide + H2O => D-glucuronate + Gemfibrozil M3 (Benzoic Acid Metabolite) + H+ in the extracellular. M3 Glucuronide beta-glucuronidase  extracellular, encoded by 1034769.3.2308_55.peg or 1034769.3.3823_55.peg.
- M2 Glucuronide + H2O => D-glucuronate + Gemfibrozil M2 (Benzyl Alcohol Metabolite) + H+ in the extracellular. M2 Glucuronide beta-glucuronidase  extracellular, encoded by 1034769.3.2308_55.peg or 1034769.3.3823_55.peg.
- M1 Glucuronide + H2O => D-glucuronate + Gemfibrozil M1 (4-Ring Hydroxylated Metabolite) + H+ in the extracellular. M1 Glucuronide beta-glucuronidase  extracellular, encoded by 1034769.3.2308_55.peg or 1034769.3.3823_55.peg.
- glucuronide-thiomethyl-acetaminophen conjugate + H2O => D-glucuronate + thiomethyl-conjugate-acetaminophen in the extracellular. glucuronide-thiomethyl-acetaminophen conjugate beta-glucuronidase  extracellular, encoded by 1034769.3.2308_55.peg or 1034769.3.3823_55.peg.
- H2O + Hesperetin 3,7-Diglucuronide => D-glucuronate + Hesperetin 7-O-Glucuronide (Aglycone Of Hesperidin) in the extracellular. Hesperetin 3 7-Diglucuronide beta-glucuronidase  extracellular, encoded by 1034769.3.2308_55.peg or 1034769.3.3823_55.peg.
- H2O + Hesperetin 7-O-Glucuronide (Aglycone Of Hesperidin) => D-glucuronate + Hesperetin in the extracellular. Hesperetin 7-O-Glucuronide (Aglycone Of Hesperidin) beta-glucuronidase  extracellular, encoded by 1034769.3.2308_55.peg or 1034769.3.3823_55.peg.
- H2O + Hesperetin 3,7-Diglucuronide => D-glucuronate + Hesperetin 3-O-Glucuronide (Aglycone Of Hesperidin) in the extracellular. Hesperetin 3 7-Diglucuronide beta-glucuronidase  extracellular, encoded by 1034769.3.2308_55.peg or 1034769.3.3823_55.peg.
- H2O + Hesperetin 3-O-Glucuronide (Aglycone Of Hesperidin) => D-glucuronate + Hesperetin in the extracellular. Hesperetin 3-O-Glucuronide (Aglycone Of Hesperidin) beta-glucuronidase  extracellular, encoded by 1034769.3.2308_55.peg or 1034769.3.3823_55.peg.
- H2O + Hesperetin 3-O-Glucuronide 7-Sulfate => D-glucuronate + H+ + Hesperetin 7-O-Sulfate in the extracellular. Hesperetin 3-O-Glucuronide 7-Sulfate beta-glucuronidase  extracellular, encoded by 1034769.3.2308_55.peg or 1034769.3.3823_55.peg.
- H2O + Hesperetin 7-O-Glucuronide 3-Sulfate => D-glucuronate + H+ + Hesperetin 3-O-Sulfate in the extracellular. Hesperetin 7-O-Glucuronide 3-Sulfate beta-glucuronidase  extracellular, encoded by 1034769.3.2308_55.peg or 1034769.3.3823_55.peg.
- H2O + ibuprofen acyl glucuronide => D-glucuronate + H+ + ibuprofen-S in the extracellular. ibuprofen acyl glucuronide beta-glucuronidase  extracellular, encoded by 1034769.3.2308_55.peg or 1034769.3.3823_55.peg.
- H2O + Indomethacin Glucuronide => D-glucuronate + H+ + Indomethacin in the extracellular. Indomethacin Glucuronide beta-glucuronidase  extracellular, encoded by 1034769.3.2308_55.peg or 1034769.3.3823_55.peg.
- H2O + Indanyl Glucuronide M1 => D-glucuronate + H+ + Indinavir in the extracellular. Indanyl Glucuronide M1 beta-glucuronidase  extracellular, encoded by 1034769.3.2308_55.peg or 1034769.3.3823_55.peg.
- H2O + Isosorbide 5-Mononitrate 2-Beta-D-Glucuronide => D-glucuronate + Isosorbide 5-Mononitrate in the extracellular. Isosorbide 5-Mononitrate 2-Beta-D-Glucuronide beta-glucuronidase  extracellular, encoded by 1034769.3.2308_55.peg or 1034769.3.3823_55.peg.
- H2O + Ketoprofen Glucuronide => D-glucuronate + H+ + Ketoprofen (2-(3-Benzoylphenyl)Propionic Acid) in the extracellular. Ketoprofen Glucuronide beta-glucuronidase  extracellular, encoded by 1034769.3.2308_55.peg or 1034769.3.3823_55.peg.
- H2O + Losartan-N1-glucuronide => D-glucuronate + H+ + Losartan in the extracellular. Losartan-N1-glucuronide beta-glucuronidase  extracellular, encoded by 1034769.3.2308_55.peg or 1034769.3.3823_55.peg.
- H2O + Losartan-M4 (glucuronide derivative) => D-glucuronate + H+ + Losartan-E3174/ losartan-M6 in the extracellular. Losartan-M4 (glucuronide derivative) beta-glucuronidase  extracellular, encoded by 1034769.3.2308_55.peg or 1034769.3.3823_55.peg.
- H2O + Losartan-N2-glucuronide / Losartan-M7 => D-glucuronate + H+ + Losartan in the extracellular. Losartan-N2-glucuronide / Losartan-M7 beta-glucuronidase  extracellular, encoded by 1034769.3.2308_55.peg or 1034769.3.3823_55.peg.
- H2O + Midazolam-Glucuronide => D-glucuronate + Midazolam in the extracellular. Midazolam-glucuronide beta-glucuronidase  extracellular, encoded by 1034769.3.2308_55.peg or 1034769.3.3823_55.peg.
- H2O + Midazolam Glucuronide => D-glucuronate + Midazolam in the extracellular. Midazolam Glucuronide beta-glucuronidase  extracellular, encoded by 1034769.3.2308_55.peg or 1034769.3.3823_55.peg.
- H2O + Misonidazole Glucuronide => D-glucuronate + Misonidazole in the extracellular. Misonidazole Glucuronide beta-glucuronidase  extracellular, encoded by 1034769.3.2308_55.peg or 1034769.3.3823_55.peg.
- H2O + Morphine 3-Glucuronide => D-glucuronate + H+ + Morphine in the extracellular. Morphine 3-Glucuronide beta-glucuronidase  extracellular, encoded by 1034769.3.2308_55.peg or 1034769.3.3823_55.peg.
- H2O + Morphine 6-Glucuronide => D-glucuronate + H+ + Morphine in the extracellular. Morphine 6-Glucuronide beta-glucuronidase  extracellular, encoded by 1034769.3.2308_55.peg or 1034769.3.3823_55.peg.
- H2O + Metronidazole Beta-D-Glucuronide => D-glucuronate + Metronidazole in the extracellular. Metronidazole Beta-D-Glucuronide beta-glucuronidase  extracellular, encoded by 1034769.3.2308_55.peg or 1034769.3.3823_55.peg.
- H2O + Nisoldipine (M5) Glucuronide => D-glucuronate + H+ + Nisoldipine (M5) in the extracellular. Nisoldipine (M5) Glucuronide beta-glucuronidase  extracellular, encoded by 1034769.3.2308_55.peg or 1034769.3.3823_55.peg.
- H2O + H+ + Norverapamil Glucuronide => D-glucuronate + Norverapamil in the extracellular. Norverapamil Glucuronide beta-glucuronidase  extracellular, encoded by 1034769.3.2308_55.peg or 1034769.3.3823_55.peg.
- 3 H+ + 3 NADPH + Nitrazepam, Benzalin, Neozepam <=> 7-Amino Nitrozepam + 2 H2O + 3 NADP+ in the cytoplasm. Nitrazepam Microbiota nitroreduction, encoded by 1034769.3.277.peg or 1034769.3.2894.peg or 1034769.3.2969.peg or 1034769.3.2970.peg or 1034769.3.4432.peg or 1034769.3.4824.peg or 1034769.3.712.peg.
- N-Hydroxylated Phenacetin Glucuronide + H2O => N-Hydroxylated Phenacetin + D-glucuronate in the extracellular. N-Hydroxylated Phenacetin Glucuronide beta-glucuronidase  extracellular, encoded by 1034769.3.2308_55.peg or 1034769.3.3823_55.peg.
- H2O + O-Desmethylepigalantamine Glucuronide => D-glucuronate + O-Desmethylepigalantamine in the extracellular. O-Desmethylepigalantamine Glucuronide beta-glucuronidase  extracellular, encoded by 1034769.3.2308_55.peg or 1034769.3.3823_55.peg.
- H2O + O-Desmethylgalantamine Glucuronide => D-glucuronate + O-Desmethylgalantamine in the extracellular. O-Desmethylgalantamine Glucuronide beta-glucuronidase  extracellular, encoded by 1034769.3.2308_55.peg or 1034769.3.3823_55.peg.
- H2O + Etravarine Monohydroxylated Glucuronide (M7) => D-glucuronate + H+ + Etravarine Monohydroxylated (M1, M2, M3) in the extracellular. Etravarine Monohydroxylated Glucuronide (M7) beta-glucuronidase  extracellular, encoded by 1034769.3.2308_55.peg or 1034769.3.3823_55.peg.
- H2O + Phenobarbital O-Glucuronide => D-glucuronate + P-Hydroxyphenobarbital in the extracellular. Phenobarbital O-Glucuronide beta-glucuronidase  extracellular, encoded by 1034769.3.2308_55.peg or 1034769.3.3823_55.peg.
- H2O + 3-(3-Hydroxyphenyl)Propionate Glucuronide => D-glucuronate + p-hydroxyphenylpropionic acid in the extracellular. 3-(3-hydroxyphenyl)propionate glucuronide beta-glucuronidase  extracellular, encoded by 1034769.3.2308_55.peg or 1034769.3.3823_55.peg.
- H2O + Phenacetin Glucuronide => N-Hydroxylated Phenacetin + D-glucuronate in the extracellular. Phenacetin Glucuronide beta-glucuronidase  extracellular, encoded by 1034769.3.2308_55.peg or 1034769.3.3823_55.peg.
- H2O + Probenecid Acyl Beta-D-Glucuronide => D-glucuronate + H+ + Probenecid in the extracellular. Probenecid Acyl Beta-D-Glucuronide beta-glucuronidase  extracellular, encoded by 1034769.3.2308_55.peg or 1034769.3.3823_55.peg.
- H2O + Prontosil Glucuronide => D-glucuronate + Prontosil in the extracellular. Prontosil Glucuronide beta-glucuronidase  extracellular, encoded by 1034769.3.2308_55.peg or 1034769.3.3823_55.peg.
- H2O + Propranolol Glucuronide => D-glucuronate + Propranolol in the extracellular. Propranolol Glucuronide beta-glucuronidase  extracellular, encoded by 1034769.3.2308_55.peg or 1034769.3.3823_55.peg.
- H2O + Paroxetine Mii Glucuronide => D-glucuronate + H+ + Paroxetine Mii in the extracellular. Paroxetine Mii Glucuronide beta-glucuronidase  extracellular, encoded by 1034769.3.2308_55.peg or 1034769.3.3823_55.peg.
- H2O + Paroxetine Mi Glucuronide => D-glucuronate + H+ + Paroxetine Mi in the extracellular. Paroxetine Mi Glucuronide beta-glucuronidase  extracellular, encoded by 1034769.3.2308_55.peg or 1034769.3.3823_55.peg.
- 2 H2O + pitavastatin-glucuronide => 2 D-glucuronate + 2 H+ + pitavastatin in the extracellular. pitavastatin-glucuronide beta-glucuronidase  extracellular, encoded by 1034769.3.2308_55.peg or 1034769.3.3823_55.peg.
- H2O + pravastatin glucuronide => D-glucuronate + pravastatin in the extracellular. pravastatin glucuronide beta-glucuronidase  extracellular, encoded by 1034769.3.2308_55.peg or 1034769.3.3823_55.peg.
- H2O + Lactam N-Glucuronide Of R406 => D-glucuronate + H+ + R406 in the extracellular. Lactam N-Glucuronide Of R406 beta-glucuronidase  extracellular, encoded by 1034769.3.2308_55.peg or 1034769.3.3823_55.peg.
- H2O + Glucuronide R529 => D-glucuronate + H+ + R529 in the extracellular. Glucuronide R529 beta-glucuronidase  extracellular, encoded by 1034769.3.2308_55.peg or 1034769.3.3823_55.peg.
- H2O + regorafenib-N-β-glucuronide => D-glucuronate + H+ + Regorafenib in the extracellular. Regorafenib-glucuronide beta-glucuronidase  extracellular, encoded by 1034769.3.2308_55.peg or 1034769.3.3823_55.peg.
- H2O + Repaglinide Acyl-Beta-D-Glucuronide => D-glucuronate + H+ + Repaglinide in the extracellular. Repaglinide Acyl-Beta-D-Glucuronide beta-glucuronidase  extracellular, encoded by 1034769.3.2308_55.peg or 1034769.3.3823_55.peg.
- H2O + SKF 104557 Carbamyl Glucuronide => CO2 + D-glucuronate + H+ + SKF 104557 (N-Despropyl Ropinirole) in the extracellular. SKF 104557 Carbamyl Glucuronide beta-glucuronidase  extracellular, encoded by 1034769.3.2308_55.peg or 1034769.3.3823_55.peg.
- H2O + SKF 96990 Glucuronide => D-glucuronate + SKF 96990 in the extracellular. SKF 96990 Glucuronide beta-glucuronidase  extracellular, encoded by 1034769.3.2308_55.peg or 1034769.3.3823_55.peg.
- H2O + SKF 89124 Glucuronide => D-glucuronate + Hydroxy Ropinirole in the extracellular. SKF 89124 Glucuronide beta-glucuronidase  extracellular, encoded by 1034769.3.2308_55.peg or 1034769.3.3823_55.peg.
- 2 H2O + rosuvastatin-glucuronide => 2 D-glucuronate + 2 H+ + rosuvastatin in the extracellular. rosuvastatin-glucuronide beta-glucuronidase  extracellular, encoded by 1034769.3.2308_55.peg or 1034769.3.3823_55.peg.
- H2O + SCH 488128 => Ezetimibe + D-glucuronate in the extracellular. SCH 488128 beta-glucuronidase  extracellular, encoded by 1034769.3.2308_55.peg or 1034769.3.3823_55.peg.
- H2O + SCH 57871 Glucuronide => D-glucuronate + SCH 57871 in the extracellular. SCH 57871 Glucuronide beta-glucuronidase  extracellular, encoded by 1034769.3.2308_55.peg or 1034769.3.3823_55.peg.
- H2O + Nw 1689 Acyl Glucuronide => D-glucuronate + H+ + Nw 1689 (N-Dealkylated Safinamide) in the extracellular. Nw 1689 Acyl Glucuronide beta-glucuronidase  extracellular, encoded by 1034769.3.2308_55.peg or 1034769.3.3823_55.peg.
- H2O + Sulfathiazole Glucuronide => D-glucuronate + Sulfathiazole in the extracellular. Sulfathiazole Glucuronide beta-glucuronidase  extracellular, encoded by 1034769.3.2308_55.peg or 1034769.3.3823_55.peg.
- H2O + simvastatin-acyl-glucuronide => D-glucuronate + H+ + simvastatin dihydroxy acid form in the extracellular. simvastatin-acyl-glucuronide beta-glucuronidase  extracellular, encoded by 1034769.3.2308_55.peg or 1034769.3.3823_55.peg.
- H2O + 2-Sulfamoylacetylphenol Glucuronide => D-glucuronate + H+ + 2-Sulfamoylacetylphenol in the extracellular. 2-Sulfamoylacetylphenol Glucuronide beta-glucuronidase  extracellular, encoded by 1034769.3.2308_55.peg or 1034769.3.3823_55.peg.
- H2O + SN38 glucuronide => D-glucuronate + H+ + SN-38 in the extracellular. SN38 glucuronide beta-glucuronidase  extracellular, encoded by 1034769.3.2308_55.peg or 1034769.3.3823_55.peg.
- H2O + Sulfinpyrazone Glucuronide => D-glucuronate + Sulfinpyrazone in the extracellular. Sulfinpyrazone Glucuronide beta-glucuronidase  extracellular, encoded by 1034769.3.2308_55.peg or 1034769.3.3823_55.peg.
- H2O + Sulfinpyrazone Sulfone Glucuronide => D-glucuronate + Sulfinpyrazone Sulfone in the extracellular. Sulfinpyrazone Sulfone Glucuronide beta-glucuronidase  extracellular, encoded by 1034769.3.2308_55.peg or 1034769.3.3823_55.peg.
- H2O + Sitagliptin M3 (Ether Glucuronide Conjugate Of A Hydroxylated Derivative) => D-glucuronate + Sitagliptin in the extracellular. Sitagliptin M3 (Ether Glucuronide Conjugate Of A Hydroxylated Derivative) beta-glucuronidase  extracellular, encoded by 1034769.3.2308_55.peg or 1034769.3.3823_55.peg.
- H2O + H+ + Sitagliptin M4 (N-Carbomyl Glucuronide Conjugate) => CO2 + D-glucuronate + Sitagliptin in the extracellular. Sitagliptin M4 (N-Carbomyl Glucuronide Conjugate) beta-glucuronidase  extracellular, encoded by 1034769.3.2308_55.peg or 1034769.3.3823_55.peg.
- S-4-Hydroxywarfarin Glucuronate + H2O => S-4-Hydroxywarfarin + D-glucuronate + 2 H+ in the extracellular. S-4-Hydroxywarfarin Glucuronate beta-glucuronidase  extracellular, encoded by 1034769.3.2308_55.peg or 1034769.3.3823_55.peg.
- S-6-Hydroxywarfarin Glucuronate + H2O => S-6-Hydroxywarfarin + D-glucuronate + 2 H+ in the extracellular. S-6-Hydroxywarfarin Glucuronate beta-glucuronidase  extracellular, encoded by 1034769.3.2308_55.peg or 1034769.3.3823_55.peg.
- H2O + N-(2-Methyl-3-Chlorophenyl)-Anthranilic Acid => D-glucuronate + H+ + Tolfenamic Acid in the extracellular. N-(2-Methyl-3-Chlorophenyl)-Anthranilic Acid beta-glucuronidase  extracellular, encoded by 1034769.3.2308_55.peg or 1034769.3.3823_55.peg.
- H2O + Troglitazone Glucuronide => D-glucuronate + Troglitazone in the extracellular. Troglitazone Glucuronide beta-glucuronidase  extracellular, encoded by 1034769.3.2308_55.peg or 1034769.3.3823_55.peg.
- H2O + N-(2-Hydroxymethyl-3-Chlorophenyl)-Anthranilic Acid => D-glucuronate + H+ + Tolfenamic Acid 2 in the extracellular. N-(2-Hydroxymethyl-3-Chlorophenyl)-Anthranilic Acid beta-glucuronidase  extracellular, encoded by 1034769.3.2308_55.peg or 1034769.3.3823_55.peg.
- H2O + N-(2-Hydroxymethyl-3-Chloro-4-Hydroxyphenyl)-Anthranilic Acid => D-glucuronate + H+ + Tolfenamic Acid 2A in the extracellular. N-(2-Hydroxymethyl-3-Chloro-4-Hydroxyphenyl)-Anthranilic Acid beta-glucuronidase  extracellular, encoded by 1034769.3.2308_55.peg or 1034769.3.3823_55.peg.
- H2O + N-(2-Formyl-3-Chlorophenyl) Anthranilic Acid => D-glucuronate + H+ + Tolfenamic Acid 3 in the extracellular. N-(2-Formyl-3-Chlorophenyl) Anthranilic Acid beta-glucuronidase  extracellular, encoded by 1034769.3.2308_55.peg or 1034769.3.3823_55.peg.
- H2O + Tolfenamic Acid M4A => D-glucuronate + H+ + Tolfenamic Acid 1A in the extracellular. Tolfenamic Acid M4A beta-glucuronidase  extracellular, encoded by 1034769.3.2308_55.peg or 1034769.3.3823_55.peg.
- H2O + N-(2-Methyl-3- Chloro-4-Hydroxyphenyl)-Anthranilic Acid => D-glucuronate + H+ + Tolfenamic Acid 1A in the extracellular. N-(2-Methyl-3- Chloro-4-Hydroxyphenyl)-Anthranilic Acid beta-glucuronidase  extracellular, encoded by 1034769.3.2308_55.peg or 1034769.3.3823_55.peg.
- H2O + Tolfenamic Acid M5A => D-glucuronate + Tolfenamic Acid 1B in the extracellular. Tolfenamic Acid M5A beta-glucuronidase  extracellular, encoded by 1034769.3.2308_55.peg or 1034769.3.3823_55.peg.
- H2O + Tolfenamic Acid M5B => D-glucuronate + N-(2-Methyl-3-Chloro-5-Hydroxyphenyl)-Anthranilic Acid in the extracellular. Tolfenamic Acid M5B beta-glucuronidase  extracellular, encoded by 1034769.3.2308_55.peg or 1034769.3.3823_55.peg.
- H2O + N-(2-Methyl-3-Chloro-5-Hydroxyphenyl)-Anthranilic Acid => D-glucuronate + H+ + Tolfenamic Acid 1B in the extracellular. N-(2-Methyl-3-Chloro-5-Hydroxyphenyl)-Anthranilic Acid beta-glucuronidase  extracellular, encoded by 1034769.3.2308_55.peg or 1034769.3.3823_55.peg.
- H2O + N-(2-Carboxy-3-Chlorophenyl)-Anthranilic Acid => D-glucuronate + H+ + Tolfenamic Acid 4 in the extracellular. N-(2-Carboxy-3-Chlorophenyl)-Anthranilic Acid beta-glucuronidase  extracellular, encoded by 1034769.3.2308_55.peg or 1034769.3.3823_55.peg.
- H2O + N-(2-Methyl-3-Chloro-4-Metoxyphenyl)-Anthranilic Acid => D-glucuronate + H+ + Tolfenamic Acid 1X in the extracellular. N-(2-Methyl-3-Chloro-4-Metoxyphenyl)-Anthranilic Acid beta-glucuronidase  extracellular, encoded by 1034769.3.2308_55.peg or 1034769.3.3823_55.peg.
- H2O + Telmisartan Glucuronide => D-glucuronate + H+ + Telmisartan in the extracellular. Telmisartan Glucuronide beta-glucuronidase  extracellular, encoded by 1034769.3.2308_55.peg or 1034769.3.3823_55.peg.
- H2O + Tolcapone N-Acetyl Amino Glucuronide => D-glucuronate + Tolcapone N-Acetyl Amino Metabolite in the extracellular. Tolcapone N-Acetyl Amino Glucuronide beta-glucuronidase  extracellular, encoded by 1034769.3.2308_55.peg or 1034769.3.3823_55.peg.
- H2O + Tolcapone Amine Glucuronide => D-glucuronate + Tolcapone Amine Derivative in the extracellular. Tolcapone Amine Glucuronide beta-glucuronidase  extracellular, encoded by 1034769.3.2308_55.peg or 1034769.3.3823_55.peg.
- H2O + Tolcapone 3-Beta-D-Glucuronide => D-glucuronate + Tolcapone in the extracellular. Tolcapone 3-Beta-D-Glucuronide beta-glucuronidase  extracellular, encoded by 1034769.3.2308_55.peg or 1034769.3.3823_55.peg.
- H2O + Tempol 1-O-Glucuronide And 4-O-Glucoside => D-glucuronate + H+ + Tempol 4-O-Glucoside in the extracellular. Tempol 1-O-Glucuronide And 4-O-Glucoside beta-glucuronidase  extracellular, encoded by 1034769.3.2308_55.peg or 1034769.3.3823_55.peg.
- H2O + Tempol 4-O-Glucuronide => D-glucuronate + H+ + Tempol Hydroxylamine in the extracellular. Tempol 4-O-Glucuronide beta-glucuronidase  extracellular, encoded by 1034769.3.2308_55.peg or 1034769.3.3823_55.peg.
- H2O + thiomethyl-sulphoxide-acetaminophen-glucuronide => D-glucuronate + thiomethyl-sulphoxide-conjugate-acetaminophen in the extracellular. thiomethyl-sulphoxide-acetaminophen-glucuronide beta-glucuronidase  extracellular, encoded by 1034769.3.2308_55.peg or 1034769.3.3823_55.peg.
- 2 S-Adenosyl-L-homocysteine [cytoplasm] + Eltrombopag M3 (Glucuronide Conjugate) [extracellular] + 4 H+ [cytoplasm] + 2 NADH [cytoplasm] => 2 S-Adenosyl-L-methionine [cytoplasm] + D-glucuronate [extracellular] + 2 NAD+ [cytoplasm] + Sb-611855 (Intermediate Of M3) [extracellular]. Eltrombopag M3 (Glucuronide Conjugate) beta-glucuronidase  extracellular, encoded by 1034769.3.2308_55.peg or 1034769.3.3823_55.peg.
- S-Adenosyl-L-methionine [cytoplasm] + glucuronide-conjugate of 3-methoxy-acetaminophen [extracellular] + H2O [extracellular] => 3-methoxy-acetaminophen [extracellular] + S-Adenosyl-L-homocysteine [cytoplasm] + D-glucuronate [extracellular] + H+ [extracellular]. glucuronide-conjugate of 3-methoxy-acetaminophen beta-glucuronidase  extracellular, encoded by 1034769.3.2308_55.peg or 1034769.3.3823_55.peg.